Path2Models BMID000000141090: Alanine, aspartate and glutamate metabolism
Organism: Blattabacterium sp. subsp. Blattella germanica (strain Bge)
15 reactions and 11 genes.
The model assigns no subsystems; reactions are grouped by the KEGG pathway of their KEGG reaction, so a group may be only a fragment of its pathway. Arrows are two-way because the pipeline did not curate directions.

1. 5-phosphoribosylamine:diphosphate phospho-alpha-D-ribosyltransferase (glutamate-amidating) (MNXR55597_i), EC 2.4.2.14
   H2O + L-glutamine zwitterion + 5-phosphoribosyl diphosphate ⇌ diphosphate(3-) + 5-phosphonato-D-ribosylaminium(1-) + L-glutamate  (intracellular)
   Genes: BLBBGE_483

2. hydrogen-carbonate:L-glutamine amido-ligase (ADP-forming, carbamate-phosphorylating) (MNXR33037_i), EC 6.3.5.5
   H2O + 2 ATP + L-glutamine zwitterion + bicarbonate ⇌ 2 H(+) + carbamoyl phosphate(2-) + 2 ADP + L-glutamate + phosphate  (intracellular)
   Genes: BLBBGE_316 or BLBBGE_317

3. L-Aspartate:2-oxoglutarate aminotransferase (MNXR32641_i), EC 2.6.1.1
   oxaloacetate + L-glutamate ⇌ 2-oxoglutarate + L-aspartate(1-)  (intracellular)
   Genes: BLBBGE_355

4. L-glutamate:NAD+ oxidoreductase (deaminating) (MNXR32818_i), EC 1.4.1.2, 1.4.1.3, 1.4.1.4
   H2O + NAD(+) + L-glutamate ⇌ H(+) + NADH(2-) + NH4(+) + 2-oxoglutarate  (intracellular)
   Genes: BLBBGE_121 or BLBBGE_355

5. L-Glutamate:NADP+ oxidoreductase (deaminating) (MNXR33333_i), EC 1.4.1.13, 1.4.1.2, 1.4.1.3, 1.4.1.4
   H2O + NADP(+) + L-glutamate ⇌ H(+) + NH4(+) + 2-oxoglutarate + NADPH  (intracellular)
   Genes: BLBBGE_121 or BLBBGE_355

6. L-glutamate:NAD+ oxidoreductase (transaminating) (MNXR31608_i), EC 1.4.1.14
   H(+) + NADH(2-) + 2-oxoglutarate + L-glutamine zwitterion ⇌ NAD(+) + 2 L-glutamate  (intracellular)
   Genes: BLBBGE_121 or BLBBGE_355

7. L-glutamine:D-fructose-6-phosphate isomerase (deaminating) (MNXR37162_i), EC 2.6.1.16
   L-glutamine zwitterion + beta-D-fructofuranose 6-phosphate(2-) ⇌ 2-ammonio-2-deoxy-D-glucopyranose 6-phosphate(1-) + L-glutamate  (intracellular)
   Genes: BLBBGE_289

8. L-Glutamate:NADP+ oxidoreductase (transaminating) (MNXR31609_i), EC 1.4.1.13
   H(+) + 2-oxoglutarate + L-glutamine zwitterion + NADPH ⇌ NADP(+) + 2 L-glutamate  (intracellular)
   Genes: BLBBGE_121 or BLBBGE_355

9. L-Alanine:2-oxoglutarate aminotransferase (MNXR32635_i), EC 2.6.1.2
   pyruvate + L-glutamate ⇌ 2-oxoglutarate + L-alanine zwitterion  (intracellular)
   Genes: BLBBGE_355

10. Succinate-semialdehyde:NADP+ oxidoreductase (MNXR4910_i), EC 1.2.1.16, 1.2.1.79
   2 H(+) + succinate(2-) + NADPH ⇌ 4-oxobutanoate + H2O + NADP(+)  (intracellular)
   Genes: BLBBGE_116

11. Succinate-semialdehyde:NAD+ oxidoreductase (MNXR4909_i), EC 1.2.1.16, 1.2.1.24
   2 H(+) + NADH(2-) + succinate(2-) ⇌ 4-oxobutanoate + H2O + NAD(+)  (intracellular)
   Genes: BLBBGE_116

12. IMP:L-aspartate ligase (GDP-forming) (MNXR54990_i), EC 6.3.4.4
   H(+) + IMP(2-) + L-aspartate(1-) + GTP ⇌ 2 H(+) + GDP(2-) + N(6)-(1,2-dicarboxylatoethyl)-AMP(4-) + phosphate  (intracellular)
   Genes: BLBBGE_488

13. N6-(1,2-dicarboxyethyl)AMP AMP-lyase (fumarate-forming) (MNXR514_i), EC 4.3.2.2
   AMP + fumarate(2-) ⇌ N(6)-(1,2-dicarboxylatoethyl)-AMP(4-)  (intracellular)
   Genes: BLBBGE_487

14. L-Citrulline:L-aspartate ligase (AMP-forming) (MNXR783_i), EC 6.3.4.5
   H(+) + diphosphate(3-) + AMP + (N(omega)-L-arginino)succinate(1-) ⇌ L-citrulline zwitterion + ATP + L-aspartate(1-)  (intracellular)
   Genes: BLBBGE_313

15. 2-(Nomega-L-arginino)succinate arginine-lyase (fumarate-forming) (MNXR782_i), EC 4.3.2.1
   L-argininium(1+) + fumarate(2-) ⇌ (N(omega)-L-arginino)succinate(1-)  (intracellular)
   Genes: BLBBGE_364